One subsystem of AGORA2 Clostridioides difficile M68, a genome-scale metabolic model of Clostridioides difficile M68, version 2.01: 10 reactions and 13 genes.

- Water + O-Phospho-4-hydroxy-L-threonine -> 4-Hydroxy-L-threonine + hydrogenphosphate in the cytosol. 4-Hydroxy-L-threonine synthase (EC 4.2.3.1), encoded by CDM68_RS10905 or WP_003430619.1.
- 4-Hydroxy-L-threonine + proton <-> 3-Aminopropane-1,2-diol + Carbon dioxide in the cytosol. 4-Hydroxy-L-threonine decarboxylase, encoded by WP_003431030.1.
- D-Erythrose 4-phosphate + Water + Nicotinamide adenine dinucleotide <-> 4-Phospho-D-erythronate + 2 proton + Nicotinamide adenine dinucleotide - reduced in the cytosol. Erythrose 4-phosphate dehydrogenase (EC 1.2.1.72), encoded by 699037.5.1918.peg.
- 4-Phospho-D-erythronate + Nicotinamide adenine dinucleotide <-> proton + Nicotinamide adenine dinucleotide - reduced + 2-Oxo-3-hydroxy-4-phosphobutanoate in the cytosol. Erythronate 4-phosphate (4per) dehydrogenase (EC 1.1.1.290), encoded by 699037.5.3522_4.peg.
- ATP + Pyridoxamine -> ADP + proton + Pyridoxamine 5-phosphate in the cytosol. Pyridoxamine Kinase (EC 2.7.1.35), encoded by CDM68_RS06755 or (WP_021388001.1 or CDM68_RS10910).
- Water + O2 + Pyridoxamine 5-phosphate -> Hydrogen peroxide + Ammonium + Pyridoxal 5-phosphate in the cytosol. Pyridoxamine 5-Phosphate Oxidase (EC 1.4.3.5), encoded by WP_032511608.1.
- Water + O2 + Pyridoxal -> 4-pyridoxate + Hydrogen peroxide in the cytosol. Pyridoxal Dehydrogenase (EC 1.2.3.8), encoded by WP_003429018.1 or WP_003429033.1 or WP_003430642.1.
- ATP + Pyridoxal -> ADP + proton + Pyridoxal 5-phosphate in the cytosol. Pyridoxal Kinase (EC 2.7.1.35), encoded by 699037.5.1394_11.peg.
- ATP + Pyridoxine -> ADP + proton + Pyridoxine 5-phosphate in the cytosol. Pyridoxine Kinase (EC 2.7.1.35), encoded by CDM68_RS06755 or (WP_021388001.1 or CDM68_RS10910).
- Nicotinamide adenine dinucleotide + Pyridoxine 5-phosphate -> proton + Nicotinamide adenine dinucleotide - reduced + Pyridoxal 5-phosphate in the cytosol. pyridoxine 5-phosphate oxidase (anaerboic (EC 1.4.3.5), no gene assigned.

Subsystem: Vitamin B6 metabolism